A KEGG organism pathway
Organism: Yersinia pestis D182038 (Prokaryotes > Bacteria > Enterobacteria > Yersinia)
Derived from the reference map by orthology, which does not show that the pathway is active here.

Genes:
  lacZ (YPD8_2079): beta-galactosidase [K01190; EC 3.2.1.23]
  YPD8_2304: Beta-N-acetylhexosaminidase [K12373; EC 3.2.1.52]

This pathway is Other glycan degradation - Yersinia pestis D182038.
KEGG pathway ypx00511
Class: Metabolism > Glycan biosynthesis and metabolism
